One subsystem of SRR9222138.asm1 (Gibbons-Lab/2021_microbiome_course_data), a genome-scale metabolic model of an organism or community that the file does not name: 10 reactions and 6 genes.
The model file names no subsystems; reactions are grouped by the subsystem or pathway that their identifiers have in BiGG, VMH, KEGG or MetaCyc, so a group may be only a fragment of its pathway.

reaction | equation | compartment | EC | gene rule | PMID
DGTP:pyruvate 2-O-phosphotransferase, cytosol | DGDP + H+ + Phosphoenolpyruvate → DGTP + Pyruvate | cytosol | 2.7.1.40 | k141_41_7 | -
ANTDR | ATP + Reduced FMN → DATP + FMN C17H19N4O9P + H2O | cytosol | - | k141_90_14 | -
AP3S | ADP + ATP + 4 H+ → P1,P3-Bis(5-adenosyl) triphosphate + Diphosphate | cytosol | - | k141_30_13 | -
TPHAP | H2O + P1,P3-Bis(5-adenosyl) triphosphate → ADP + AMP + 5 H+ | cytosol | - | - | -
ATAH_1 | Allantoate + H2O ⇌ (-)-Ureidoglycolate + Urea | cytosol | - | - | -
GDPDPKE | ATP + GTP + 6 H+ → AMP + PppGpp | cytosol | - | k141_77_32 | -
PPGPPDPE | H2O + PppGpp → GTP + 7 H+ + Diphosphate | cytosol | - | k141_77_32 | -
Nucleoside diphosphate kinase  ATPIDP | ATP + IDP ⇌ ADP + ITP | cytosol | 2.7.4.6 | k141_111_5 or k141_133_18 | -
RNTR2_2 | Reduced FMN + GTP → DGTP + FMN C17H19N4O9P + H2O | cytosol | - | k141_90_14 | -
DATP:pyruvate O2-phosphotransferase Purine metabolism EC:2.7.1.40 | DADP + H+ + Phosphoenolpyruvate → DATP + Pyruvate | cytosol | 2.7.1.40 | k141_41_7 | -

Genes: k141_41_7, k141_90_14, k141_30_13, k141_77_32, k141_111_5, k141_133_18

Subsystem: Purine metabolism